AGORA2 Staphylococcus aureus HI049C: Tyrosine metabolism
Organism: Staphylococcus aureus HI049C
3 reactions and 4 genes.

1. prephenate dehydrogenase (PPND), EC 1.3.1.12
   Nicotinamide adenine dinucleotide + Prephenate → 3-(4-hydroxyphenyl)pyruvate + Carbon dioxide + Nicotinamide adenine dinucleotide - reduced  (cytosol)
   Genes: 1157000.3.1290_15.peg

2. Tyrosine Transaminase (TYRTA), EC 2.6.1.1, 2.6.1.5, 2.6.1.57, 2.6.1.9
   2-Oxoglutarate + L-tyrosine ⇌ 3-(4-hydroxyphenyl)pyruvate + L-glutamate  (cytosol)
   Genes: 1157000.3.1922_21.peg or 1157000.3.721_17.peg

3. PrephenateNADP+ oxidoreductase(decarboxylating) (PPND2), EC 1.3.1.13
   Nicotinamide adenine dinucleotide phosphate + Prephenate → 3-(4-hydroxyphenyl)pyruvate + Carbon dioxide + Nicotinamide adenine dinucleotide phosphate - reduced  (cytosol)
   Genes: SW5_RS10520